Cardiolipin Biosynthesis CL(14:0/15:1(9Z)/15:1(11Z)/28:1(11Z)) (SMP0008029, PW008887)

Organism: Saccharomyces cerevisiae
Category: Metabolite Pathway / Metabolic

Reactions and transport:
1. Hydrogen Ion + Glycerone phosphate + NADPH => NADP + Glycerol 3-phosphate
2. (2E)-Hexadecenoyl-CoA + Glycerol 3-phosphate => Coenzyme A + 1-palmitoylglycerol 3-phosphate; catalysed by Glycerol-3-phosphate O-acyltransferase (GPT2, SCT1)
3. Palmityl-CoA + 1-palmitoylglycerol 3-phosphate => Coenzyme A + PA(14:0/15:1(9Z)); catalysed by oleoyl-CoA: lysophosphatidate acyltransferase (LOA1, ALE1, TGL4, SLC1, TGL5)
4. Transport: PA(14:0/15:1(9Z)) [Mitochondrial Outer Membrane] => PA(14:0/15:1(9Z)) [Inner Membrane]; transporter: Ups1/Mdm35p heterodimer (UPS1, MDM35)
5. Transport: PA(14:0/15:1(9Z)) [Endoplasmic Reticulum] => PA(14:0/15:1(9Z)) [Mitochondrial Outer Membrane]; transporter: ERMES COMPLEX (MMM1, MDM12, MDM10, MDM34)
6. Cytidine triphosphate + PA(14:0/15:1(9Z)) + Hydrogen Ion => CDP-DG(14:0/15:1(9Z)) + Pyrophosphate; catalysed by Phosphatidate cytidylyltransferase (CDS1, TAM41); EC 2.7.7.41
7. CDP-DG(14:0/15:1(9Z)) + Glycerol 3-phosphate => Cytidine monophosphate + PGP(16:0/16:0) + Hydrogen Ion; catalysed by CDP-diacylglycerol--glycerol-3-phosphate 3-phosphatidyltransferase (PGS1); EC 2.7.8.5
8. Water + PGP(16:0/16:0) => PG(16:0/16:0) + Phosphate; catalysed by Phosphatidylglycerophosphatase GEP4, mitochondrial (GEP4); EC 3.1.3.27
9. PG(16:0/16:0) + CDP-DG(15:1(11Z)/28:1(11Z)) => Cytidine monophosphate + Hydrogen Ion + CL(14:0/15:1(9Z)/15:1(11Z)/28:1(11Z)); catalysed by Cardiolipin synthase (CMP-forming) (CRD1); EC 2.7.8.41
10. CL(14:0/15:1(9Z)/15:1(11Z)/28:1(11Z)) => CL(14:0/15:1(9Z)/15:1(11Z)/28:1(11Z)) (the change is not specified)
11. CL(14:0/15:1(9Z)/15:1(11Z)/28:1(11Z)) => 1-MLCL(0:0/16:0/16:0/16:0); catalysed by lipase Cldp1 (CENPK1137D_3078)
12. 1-MLCL(0:0/16:0/16:0/16:0) => 2-MLCL(16:0/16:0/16:0/0:0)
13. 2-MLCL(16:0/16:0/16:0/0:0) => 2-MLCL(16:0/16:0/16:0/0:0) (the change is not specified)
14. 2-MLCL(16:0/16:0/16:0/0:0) => CL(14:0/15:1(9Z)/15:1(11Z)/28:1(11Z)); catalysed by transacylase Taz1p (CENPK1137D_1833)

Proteins:
Glycerol-3-phosphate O-acyltransferase 2 (GPT2, P36148); Glycerol-3-phosphate O-acyltransferase 1 (SCT1, P32784); acyl-CoA:lyso-phospholipid acyltransferase (ALE1, Q08548); Probable 1-acyl-sn-glycerol-3-phosphate acyltransferase (SLC1, P33333); Lipase 4 (TGL4, P36165); Lysophosphatidic acid:oleoyl-CoA acyltransferase 1 (LOA1, Q06508); Lipase 5 (TGL5, Q12043); CDP-diacylglycerol--glycerol-3-phosphate 3-phosphatidyltransferase (PGS1, P25578); Phosphatidate cytidylyltransferase, mitochondrial (TAM41, P53230); Phosphatidylglycerophosphatase GEP4, mitochondrial (GEP4, P38812); Protein UPS1, mitochondrial (UPS1, Q05776); Mitochondrial distribution and morphology protein 34 (MDM34, P53083); Phosphatidate cytidylyltransferase (CDS1, P38221); Mitochondrial distribution and morphology protein 35 (MDM35, O60200); Maintenance of mitochondrial morphology protein 1 (MMM1, P41800); Mitochondrial distribution and morphology protein 10 (MDM10, P18409); Mitochondrial distribution and morphology protein 12 (MDM12, Q92328); Cardiolipin synthase (CMP-forming) (CRD1, Q07560); lipase Cldp1 (CENPK1137D_3078, N1P9W4); transacylase Taz1p (CENPK1137D_1833, N1NWI7)

Metabolites:
(2E)-Hexadecenoyl-CoA; 1-MLCL(0:0/16:0/16:0/16:0); 1-palmitoylglycerol 3-phosphate; 2-MLCL(16:0/16:0/16:0/0:0); CDP-DG(14:0/15:1(9Z)); CDP-DG(15:1(11Z)/28:1(11Z)); CL(14:0/15:1(9Z)/15:1(11Z)/28:1(11Z)); Coenzyme A; Cytidine monophosphate; Cytidine triphosphate; Glycerol 3-phosphate; Glycerone phosphate; Hydrogen Ion; NADP; NADPH; PA(14:0/15:1(9Z)); PG(16:0/16:0); PGP(16:0/16:0); Palmityl-CoA; Phosphate; Pyrophosphate; Water

Description:
The biosynthesis of cardiolipin (CL) begins in the endoplasmic reticulum. Glycerone phosphate interacts with an NADPH resulting in the release of NADP and glycerol 3-phosphate. Glycerol 3-phosphate reacts with glycerol-3-phosphate O-acyltransferase resulting in the release of 1-acyl-sn-glycerol 3-phosphate (lysophosphatidic acid or LysoPA). The resulting compound reacts with an acyl-CoA via lysophosphatidate acyltransferase, resulting in the release of a phosphatidic acid (PA or 1,2-diacyl-sn-glycerol 3-phosphate). Phosphatidic acid is transported to the mitochondrial outer membrane. Once in, it gets transported into the mitochondrial inner membrane. The phosphatidic acid reacts with cytidine triphosphate through a phosphatidate cytidyltransferase resulting in the release of a CDP-diacylglycerol (CDP-DG). The resulting compound reacts with a glycerol 3-phosphate through a CDP-diacylglycerol-glycerol-3-phosphate 3-phosphatidyltransferase resulting in the release of cytidine monophosphate and phosphatidylglycerophosphate (PGP). PGP reacts with phosphatidylglycerophosphatase GEP4 resulting in the release of phosphatidylglycerol (PG). PG reacts with a CDP-DG through a cardiolipin synthase resulting in the release of CL and cytidine monophosphate. Cardiolipin remodelling begins with the removal of an acyl chain to form 1-monolysocardiolipin (1-MLCL) via the lipase Cld1p. This is followed by the enzyme Taz1p transferring an acyl chain from a phospholipid (e.g. phosphatidylcholine) to reform cardiolipin.

References:
PMID 8196651, PMID 7961476, PMID 15210723, PMID 7476212, PMID 8789261, PMID 9169874, PMID 11544256, PMID 8196765, PMID 24374639, PMID 7608137, PMID 1332308, PMID 8972579, PMID 8203164